Acarbose and validamycin biosynthesis - Bacillus subtilis subsp. natto BEST195
KEGG pathway bso00525
Organism: Bacillus subtilis subsp. natto BEST195 (Prokaryotes > Bacteria > Bacilli > Bacillus)
The steps and any description are KEGG's general ones. This genome's genes are matched to them by orthology.
Class: Metabolism > Biosynthesis of other secondary metabolites

Reactions:
- D-Glucose 1-phosphate => dTDP-glucose. dTTP + D-Glucose 1-phosphate <=> Diphosphate + dTDP-glucose (R02328, EC 2.7.7.24). Catalysed by glucose-1-phosphate thymidylyltransferase: spsI (BSNT_10444).
- dTDP-glucose => dTDP-4-oxo-6-deoxy-D-glucose. dTDP-glucose <=> dTDP-4-oxo-6-deoxy-D-glucose + H2O (R06513, EC 4.2.1.46). Catalysed by dTDP-glucose 4,6-dehydratase: spsJ (BSNT_10443).
